# De Novo Triacylglycerol Biosynthesis TG(i-19:0/i-21:0/21:0) (SMP0039759, PW040663)

Organism: Homo sapiens
Category: Metabolic

## Description
A triglyceride (TG, triacylglycerol, TAG, or triacylglyceride) is an ester derived from glycerol and three fatty acids. Triglycerides are the main constituents of body fat in humans and other animals, as well as vegetable fat. They are also present in the blood to enable the bidirectional transference of adipose fat and blood glucose from the liver, and are a major component of human skin oils. (Wikipedia) De novo biosynthesis of triglycerides is also known as the phosphatidic acid pathway, and it is mainly associated with the liver and adipose tissue. All membrane-localized enzymes are coloured dark green in the image. First, dihydroxyacetone phosphate (or glycerone phosphate) from glycolysis is used by the cytosolic enzyme glycerol-3-phosphate dehydrogenase [NAD(+)] to synthesize sn-glycerol 3-phosphate. Second, the mitochondrial outer membrane enzyme glycerol-3-phosphate acyltransferase esterifies an acyl-group to the sn-1 position of sn-glycerol 3-phosphate to form 1-acyl-sn-glycerol 3-phosphate (lysophosphatidic acid or LPA). The next three steps are localized to the endoplasmic reticulum membrane. The enzyme 1-acyl-sn-glycerol-3-phosphate acyltransferase converts LPA into phosphatidic acid (1,2-diacyl-sn-glycerol 3-phosphate) by esterifying an acyl-group to the sn-2 position of the glycerol backbone. Next, magnesium-dependent phosphatidate phosphatase catalyzes the conversion of phosphatidic acid into diacylglycerol. Last, the enzyme diacylglycerol O-acyltransferase synthesizes triacylglycerol from diacylglycerol and a fatty acyl-CoA.

## Reactions and transport
1. NADH + Dihydroxyacetone phosphate + Hydrogen Ion => NAD + Glycerol 3-phosphate; catalyst: Glycerol-3-phosphate dehydrogenase [NAD(+)], cytoplasmic (GPD1)
2. Isononadecanoyl-CoA + Glycerol 3-phosphate => Coenzyme A + LPA(i-19:0/0:0); catalyst: Glycerol-3-phosphate acyltransferase 1, mitochondrial (GPAM)
3. LPA(i-19:0/0:0) + Isoheneicosanoyl-CoA => Coenzyme A + PA(i-19:0/i-21:0); catalyst: 1-acyl-sn-glycerol-3-phosphate acyltransferase alpha (AGPAT1)
4. PA(i-19:0/i-21:0) + Water => DG(i-19:0/i-21:0/0:0) + Phosphate; catalyst: Phosphatidate phosphatase LPIN1 (LPIN1)
5. DG(i-19:0/i-21:0/0:0) + Heneicosanoyl-CoA => Coenzyme A + TG(i-19:0/i-21:0/21:0); catalyst: Diacylglycerol O-acyltransferase 1 (DGAT1)

## Linked pathways
Glycolysis via Dihydroxyacetone phosphate

## Proteins
Glycerol-3-phosphate acyltransferase 1, mitochondrial (GPAM, Q9HCL2); Glycerol-3-phosphate dehydrogenase [NAD(+)], cytoplasmic (GPD1, P21695); 1-acyl-sn-glycerol-3-phosphate acyltransferase alpha (AGPAT1, Q99943); Diacylglycerol O-acyltransferase 1 (DGAT1, O75907); Phosphatidate phosphatase LPIN1 (LPIN1, Q14693)

## Metabolites
Coenzyme A; DG(i-19:0/i-21:0/0:0); Dihydroxyacetone phosphate; Glycerol 3-phosphate; Heneicosanoyl-CoA; Hydrogen Ion; Isoheneicosanoyl-CoA; Isononadecanoyl-CoA; LPA(i-19:0/0:0); NAD; NADH; PA(i-19:0/i-21:0); Phosphate; TG(i-19:0/i-21:0/21:0); Water

## References
PMID 18238778, PMID 21873652, PMID 16214399, PMID 8944226, PMID 24549054, PMID 7772607, PMID 14702039, PMID 17974005